Nitrogen metabolism in an organism or community that the file does not name
Subsystem of M_xanthus_V4_efflux_P_Caulobacter (BondonMickael/M_xanthus-E_coli-Predation), a genome-scale metabolic model of an organism or community that the file does not name. It holds 3 reactions and 3 genes.
The model file names no subsystems; reactions are grouped by the subsystem or pathway that their identifiers have in BiGG, VMH, KEGG or MetaCyc, so a group may be only a fragment of its pathway.

1. nitrous-oxide:NAD+ oxidoreductase [c], EC 1.7.1.14
   H+ [cytosol] + NADH [cytosol] + 2 NO [extracellular space] => H2O [cytosol] + Nitrous oxide [extracellular space] + NAD [cytosol]
   Genes: MXAN_1784

2. carbonate hydro-lyase (carbon-dioxide-forming) [c], EC 4.2.1.1
   H+ + H2CO3 <=> CO2 + H2O  (cytosol)
   Genes: MXAN_4783 or (MXAN_0617 and MXAN_4783)

3. carbamate hydro-lyase, EC 4.2.1.104, 3.5.1.110
   Carbamate + 2 H+ <=> CO2 + NH3  (cytosol)